Fusobacterium_mortiferum (ChildrenGutMicrobialGEMs): Methane metabolism
Organism: Fusobacterium mortiferum
4 reactions.

reaction | equation | compartment | EC | gene rule | PMID
rxn03126: Coenzyme B:coenzyme M:methanophenazine oxidoreductase | CoM-S-S-CoB + Dihydromethanophenazine → Methanophenazine + HTP + CoM | cytosol | 1.8.98.1 | - | -
rxn00786: D-Fructose-1,6-bisphosphate D-glyceraldehyde-3-phosphate-lyase | D-fructose-1,6-bisphosphate ⇌ Glyceraldehyde3-phosphate + Glycerone-phosphate | cytosol | 4.1.2.13 | - | -
rxn00545: ATP:D-fructose-6-phosphate 1-phosphotransferase | ATP + D-fructose-6-phosphate ⇌ ADP + D-fructose-1,6-bisphosphate | cytosol | 2.7.1.11 | - | -
rxn00549: D-Fructose-1,6-bisphosphate 1-phosphohydrolase | H2O + D-fructose-1,6-bisphosphate → H+ + Phosphate + D-fructose-6-phosphate | cytosol | 3.1.3.11 | - | -